Vitamin B6 metabolism in Lactobacillus helveticus R0052
Subsystem of Lactobacillus helveticus R0052 (Tjmoutinho/Lactobacillus), a genome-scale metabolic model of Lactobacillus helveticus R0052. It holds 6 reactions and 6 genes.
The model file names no subsystems; reactions are grouped by the subsystem or pathway that their identifiers have in BiGG, VMH, KEGG or MetaCyc, so a group may be only a fragment of its pathway.

reaction | equation | compartment | EC | gene rule | PMID
D-erythrose 4-phosphate:NAD+ oxidoreductase | H2O + NAD + D-Erythrose4-phosphate → NADH + 2 H+ + 4-Phosphoerythronate | cytosol | 1.2.1.72 | 880633_._7_._peg_._715 or 880633_._7_._peg_._716 or 880633_._7_._peg_._717 | -
ATP:pyridoxal 5'-phosphotransferase | ATP + Pyridoxal ⇌ ADP + Pyridoxal phosphate + H+ | cytosol | 2.7.1.35 | 880633_._7_._peg_._1076 or 880633_._7_._peg_._1393 | -
O-Phospho-4-hydroxy-L-threonine phospho-lyase (adding water) | H2O + 4-(Phosphonooxy)-threonine → Phosphate + 4-Hydroxy-L-threonine | cytosol | 4.2.3.1 | 880633_._7_._peg_._1396 | -
ATP:pyridoxine 5'-phosphotransferase | ATP + Pyridoxol ⇌ ADP + H+ + Pyridoxine phosphate | cytosol | 2.7.1.-, 2.7.1.35 | 880633_._7_._peg_._1076 or 880633_._7_._peg_._1393 | -
ATP:pyridoxal 5'-phosphotransferase | ATP + PM ⇌ ADP + H+ + Pyridoxamine phosphate | cytosol | 2.7.1.35 | 880633_._7_._peg_._1076 or 880633_._7_._peg_._1393 | -
Pyridoxal 5-phosphate synthase | L-Glutamine + Glyceraldehyde3-phosphate + D-Ribulose5-phosphate → 3 H2O + Phosphate + Pyridoxal phosphate + L-Glutamate + H+ | cytosol | - | - | -

Genes: 880633_._7_._peg_._715, 880633_._7_._peg_._716, 880633_._7_._peg_._717, 880633_._7_._peg_._1076, 880633_._7_._peg_._1393, 880633_._7_._peg_._1396